# Nitrogen metabolism - Marinobacter sp. MMG032
KEGG pathway mamm00910
Organism: Marinobacter sp. MMG032 (Prokaryotes > Bacteria > other Gammaproteobacteria > Marinobacter)
The steps and any description are KEGG's general ones. This genome's genes are matched to them by orthology.
Only part of this genome's gene assignments is listed here.
Class: Metabolism > Energy metabolism

Dissimilatory nitrate reduction, nitrate => ammonia (module M00530, complete in this genome):
(1) Nitrate => Nitrite. Nitrite + Acceptor + H2O <=> Nitrate + Reduced acceptor (R00798, EC 1.7.99.-). Catalysed by nitrate reductase / nitrite oxidoreductase, beta subunit: narH (ABNF92_14405); nitrate reductase gamma subunit: narI (ABNF92_14415). Alternatively: Nitrate + Hydroquinone <=> Nitrite + Quinone + H2O (R09497, EC 1.7.5.1). Catalysed by nitrate reductase / nitrite oxidoreductase, beta subunit: narH; nitrate reductase gamma subunit: narI.
(2) Nitrite => Ammonia. Ammonia + 3 NAD+ + 2 H2O <=> Nitrite + 3 NADH + 3 H+ (R00787, EC 1.7.1.15). Catalysed by nitrite reductase (NADH) large subunit: nirB (ABNF92_10015); nitrite reductase (NADH) small subunit: nirD (ABNF92_10020).

Further reactions:
  Nitrous oxide => Nitrogen. Nitrogen + 2 Ferricytochrome c + H2O <=> Nitrous oxide + 2 Ferrocytochrome c + 2 H+ (R02804, EC 1.7.2.4). Catalysed by nitrous-oxide reductase: nosZ (ABNF92_14445).
  L-Glutamate <=> Ammonia. L-Glutamate + NAD+ + H2O <=> 2-Oxoglutarate + Ammonia + NADH + H+ (R00243, EC 1.4.1.2). Catalysed by glutamate dehydrogenase: ABNF92_15850.
  L-Glutamate <=> Ammonia. L-Glutamate + NADP+ + H2O <=> 2-Oxoglutarate + Ammonia + NADPH + H+ (R00248, EC 1.4.1.13, 1.4.1.4). Catalysed by glutamate dehydrogenase (NADP+): gdhA (ABNF92_09540); glutamate synthase (NADPH) large chain: gltB (ABNF92_06865).
  L-Glutamine => L-Glutamate. 2 L-Glutamate + NADP+ <=> L-Glutamine + 2-Oxoglutarate + NADPH + H+ (R00114, EC 1.4.1.13). Catalysed by glutamate synthase (NADPH) large chain: gltB.
  CO2 => HCO3-. HCO3- + H+ <=> CO2 + H2O (R10092, EC 4.2.1.1). Catalysed by carbonic anhydrase: can (ABNF92_17945).
  HCO3- + Cyanate => Carbamate. Cyanate + H+ + HCO3- <=> CO2 + Carbamate (R03546, EC 4.2.1.104). Catalysed by cyanate lyase: cynS (ABNF92_04605).

Other genes on the map:
  ABNF92_09990: CmpA/NrtA family ABC transporter substrate-binding protein [K15576]
  ABNF92_09995: ABC transporter permease [K15577]

Modules complete in this genome:
  Dissimilatory nitrate reduction, nitrate => ammonia (M00530)
